One subsystem of AGORA2 Ureaplasma urealyticum serovar 2 str ATCC 27814, a genome-scale metabolic model of Ureaplasma urealyticum serovar 2 str ATCC 27814, version 2.01: 83 reactions and 16 genes.

- 14-methyl-hexa-decanoyl-ACP + CoA <=> acyl carrier protein + fa12coa,Anteiso-C17:0 CoA Anteisoheptadecanoyl-CoA in the cytosol. 14-methyl-hexa-decanoyl-ACP[acyl-carrier-protein] transferase (EC 2.3.1.180), no gene assigned.
- 2-methylbutanoyl-CoA(4-) + acyl carrier protein <=> 2-methylbutanoyl-ACP,2-methylbutyryl-ACP + CoA in the cytosol. 2-methylbutanoyl-CoA[acyl-carrier-protein] transferase (EC 2.3.1.180), no gene assigned.
- 15-methyl-hexa-decanoyl-ACP + CoA <=> acyl carrier protein + fa11coa, Iso-C17:0 CoA Isoheptadecanoyl-CoA in the cytosol. 15-methyl-hexa-decanoyl-ACP[acyl-carrier-protein] transferase (EC 2.3.1.180), no gene assigned.
- acyl carrier protein + Isovaleryl-CoA <=> 3-methylbutanoyl-ACP,isovaleryl-ACP + CoA in the cytosol. 3-methylbutanoyl-CoA[acyl-carrier-protein] transferase (EC 2.3.1.180), no gene assigned.
- 1-isoheptadecanoyl-sn-glycerol 3-phosphate (15-methyl-hexadecanoyl, iso-C17) + fa11coa, Iso-C17:0 CoA Isoheptadecanoyl-CoA => CoA + 1,2-diisoheptadecanoyl-sn-glycerol 3-phosphate (15-methyl-hexadecanoyl, iso-C17) in the cytosol. isoheptadecanoyl-1-acylglycerol-3-phosphate O-acyltransferase (EC 2.3.1.51), encoded by WP_004025659.1 or UUR2_RS01790.
- CTP + H+ + 1,2-diisoheptadecanoyl-sn-glycerol 3-phosphate (15-methyl-hexadecanoyl, iso-C17) => CDP-1,2-diisoheptadecanoylglycerol (15-methyl-hexadecanoyl, iso-C17) + Diphosphate in the cytosol. isoheptadecanoyl-phosphatidate cytidylyltransferase (EC 2.7.7.41), encoded by WP_004026051.1 or UUR2_RS02895.
- CDP-1,2-diisoheptadecanoylglycerol (15-methyl-hexadecanoyl, iso-C17) + Glycerol 3-phosphate => CMP + H+ + Phosphatidylglycerophosphate (15-methyl-hexadecanoyl, iso-C17) in the cytosol. isoheptadecanoyl-CDPdiacylglycerolsn-glycerol-3-phosphate 3-phosphatidyltransferase (EC 2.7.8.5), encoded by WP_004025573.1 or UUR2_RS01900.
- H2O + Phosphatidylglycerophosphate (15-methyl-hexadecanoyl, iso-C17) => Phosphatidylglycerol (15-methyl-hexadecanoyl, iso-C17) + phosphate in the cytosol. isoheptadecanoyl-Phosphatidylglycerophosphate phosphohydrolase (EC 3.1.3.27), no gene assigned.
- 2 Phosphatidylglycerol (15-methyl-hexadecanoyl, iso-C17) <=> cardiolipin (15-methyl-hexadecanoyl, iso-C17) + Glycerol in the cytosol. isoheptadecanoyl-cardiolipin synthase (EC 2.7.8.-), encoded by UUR2_RS03370.
- 2 Phosphatidylglycerol (ditetradecanoyl, n-C14:0) <=> cardiolipin (tetratetradecanoyl, n-C14:0) + Glycerol in the cytosol. myristoyl-cardiolipin synthase (EC 2.7.8.-), encoded by UUR2_RS03370.
- 2 Phosphatidylglycerol (dihexadecanoyl, n-C16:0) <=> cardiolipin (tetrahexadecanoyl, n-C16:0) + Glycerol in the cytosol. palmitoyl-cardiolipin synthase (EC 2.7.8.-), encoded by UUR2_RS03370.
- 2 Phosphatidylglycerol (dioctadecanoyl, n-C18:0) <=> cardiolipin (tetraoctadecanoyl, n-C18:0) + Glycerol in the cytosol. stearoyl-cardiolipin synthase (EC 2.7.8.-), encoded by UUR2_RS03370.
- 2 Phosphatidylglycerol (12-methyl-tetradecanoyl, anteiso-C15) <=> cardiolipin (12-methyl-tetradecanoyl, anteiso-C15) + Glycerol in the cytosol. anteisopentadecanoyl-cardiolipin synthase (EC 2.7.8.-), encoded by UUR2_RS03370.
- 2 Phosphatidylglycerol (14-methyl-hexadecanoyl, anteiso-C17) <=> cardiolipin (14-methyl-hexadecanoyl, anteiso-C17) + Glycerol in the cytosol. anteisoheptadecanoyl-cardiolipin synthase (EC 2.7.8.-), encoded by UUR2_RS03370.
- 2 Phosphatidylglycerol (12-methyltridecanoyl, iso-C14) <=> cardiolipin (12-methyl-tridecanoyl, iso-C14) + Glycerol in the cytosol. isotetradecanoyl-cardiolipin synthase (EC 2.7.8.-), encoded by UUR2_RS03370.
- 2 Phosphatidylglycerol (13-methyltetradecanoyl, iso-C15) <=> cardiolipin (13-methyl-tetradecanoyl, iso-C15) + Glycerol in the cytosol. isopentadecanoyl-cardiolipin synthase (EC 2.7.8.-), encoded by UUR2_RS03370.
- 2 Phosphatidylglycerol (14-methylpentadecanoyl, iso-C16) <=> cardiolipin (14-methyl-pentadecanoyl, iso-C16) + Glycerol in the cytosol. isohexadecanoyl-cardiolipin synthase (EC 2.7.8.-), encoded by UUR2_RS03370.
- CDP-1,2-diisoheptadecanoylglycerol (15-methyl-hexadecanoyl, iso-C17) + L-serine => CMP + H+ + Phosphatidylserine (15-methyl-hexadecanoyl, iso-C17) in the cytosol. isoheptadecanoyl-CDPdiacylglycerol-serine O-phosphatidyltransferase (EC 2.7.8.8), no gene assigned.
- H+ + Phosphatidylserine (15-methyl-hexadecanoyl, iso-C17) => CO2 + Phosphatidylethanolamine (15-methyl-hexadecanoyl, iso-C17) in the cytosol. isoheptadecanoyl-phosphatidylserine decarboxylase (EC 4.1.1.65), no gene assigned.
- Glycerol 3-phosphate + fa11coa, Iso-C17:0 CoA Isoheptadecanoyl-CoA => 1-isoheptadecanoyl-sn-glycerol 3-phosphate (15-methyl-hexadecanoyl, iso-C17) + CoA in the cytosol. isoheptadecanoyl-glycerol-3-phosphate O-acyltransferase (EC 2.3.1.15), encoded by WP_004026031.1 or (UUR2_RS01030 and UUR2_RS02155).
- 1-anteisoheptadecanoyl-sn-glycerol 3-phosphate (14-methyl-hexadecanoyl, anteiso-C17) + fa12coa,Anteiso-C17:0 CoA Anteisoheptadecanoyl-CoA => CoA + 1,2-dianteisoheptadecanoyl-sn-glycerol 3-phosphate (14-methyl-hexadecanoyl, anteiso-C17) in the cytosol. anteisoheptadecanoyl-1-acylglycerol-3-phosphate O-acyltransferase (EC 2.3.1.51), encoded by WP_004025659.1 or UUR2_RS01790.
- CTP + H+ + 1,2-dianteisoheptadecanoyl-sn-glycerol 3-phosphate (14-methyl-hexadecanoyl, anteiso-C17) => CDP-1,2-dianteisoheptadecanoylglycerol (14-methyl-hexadecanoyl, anteiso-C17) + Diphosphate in the cytosol. anteisoheptadecanoyl-phosphatidate cytidylyltransferase (EC 2.7.7.41), encoded by WP_004026051.1 or UUR2_RS02895.
- CDP-1,2-dianteisoheptadecanoylglycerol (14-methyl-hexadecanoyl, anteiso-C17) + Glycerol 3-phosphate => CMP + H+ + Phosphatidylglycerophosphate (14-methyl-hexadecanoyl, anteiso-C17) in the cytosol. anteisoheptadecanoyl-CDPdiacylglycerolsn-glycerol-3-phosphate 3-phosphatidyltransferase (EC 2.7.8.5), encoded by WP_004025573.1 or UUR2_RS01900.
- H2O + Phosphatidylglycerophosphate (14-methyl-hexadecanoyl, anteiso-C17) => Phosphatidylglycerol (14-methyl-hexadecanoyl, anteiso-C17) + phosphate in the cytosol. anteisoheptadecanoyl-Phosphatidylglycerophosphate phosphohydrolase (EC 3.1.3.27), no gene assigned.
- CDP-1,2-dianteisoheptadecanoylglycerol (14-methyl-hexadecanoyl, anteiso-C17) + L-serine => CMP + H+ + Phosphatidylserine (14-methyl-hexadecanoyl, anteiso-C17) in the cytosol. anteisoheptadecanoyl-CDPdiacylglycerol-serine O-phosphatidyltransferase (EC 2.7.8.8), no gene assigned.
- H+ + Phosphatidylserine (14-methyl-hexadecanoyl, anteiso-C17) => CO2 + Phosphatidylethanolamine (14-methyl-hexadecanoyl, anteiso-C17) in the cytosol. anteisoheptadecanoyl-phosphatidylserine decarboxylase (EC 4.1.1.65), no gene assigned.
- fa12coa,Anteiso-C17:0 CoA Anteisoheptadecanoyl-CoA + Glycerol 3-phosphate => 1-anteisoheptadecanoyl-sn-glycerol 3-phosphate (14-methyl-hexadecanoyl, anteiso-C17) + CoA in the cytosol. anteisoheptadecanoyl-glycerol-3-phosphate O-acyltransferase (EC 2.3.1.15), encoded by WP_004026031.1 or (UUR2_RS01030 and UUR2_RS02155).
- CTP + D-Fructose 6-phosphate <=> CDP + D-Fructose 1,6-bisphosphate + H+ in the cytosol. CTP:D-fructose-6-phosphate 1-phosphotransferase, encoded by UUR2_RS00520.
- D-Galactosyldiacylglycerol + 2 H2O <=> Galactosylglycerol + 2 R total + 2 H+ in the cytosol. 1,2-Diacyl-3-beta-D-galactosyl-sn-glycerol acylhydrolase, encoded by WP_004027176.1 or UUR2_RS00170.
- (2-Aminoethyl)phosphonate + CTP + H+ => CMP-2-aminoethylphosphonate + Diphosphate in the cytosol. Ethanolamine-Phosphate Cytidylyltransferase (EC 2.7.7.14), encoded by UUR2_RS02510 or WP_004025558.1.
- Dodecanoyl-ACP (n-C12:0ACP) + Glycerol 3-phosphate => 1-acyl-sn-glycerol 3-phosphate(2-) + acyl carrier protein in the cytosol. glycerol-3-phosphate acyltransferase (C12:0) (EC 2.3.1.15), encoded by WP_004026031.1 or (UUR2_RS01030 and UUR2_RS02155).
- 1-acyl-sn-glycerol 3-phosphate(2-) + Dodecanoyl-ACP (n-C12:0ACP) => acyl carrier protein + 1,2-didodecanoyl-sn-glycerol 3-phosphate in the cytosol. 1-tetradecanoyl-sn-glycerol 3-phosphate O-acyltransferase (n-C12:0) (EC 2.3.1.51), encoded by WP_004025659.1 or UUR2_RS01790.
- CTP + H+ + 1,2-didodecanoyl-sn-glycerol 3-phosphate => CDP-1,2-didodecanoylglycerol + Diphosphate in the cytosol. CDP-diacylglycerol synthetase (n-C12:0) (EC 2.7.7.41), encoded by UUR2_RS02895 or WP_004026051.1.
- CDP-1,2-didodecanoylglycerol + Glycerol 3-phosphate => CMP + H+ + Phosphatidylglycerophosphate (didodecanoyl, n-C12:0) in the cytosol. Phosphatidylglycerol synthase (n-C12:0) (EC 2.7.8.5), encoded by UUR2_RS01900 or WP_004025573.1.
- Glycerol 3-phosphate + Myristoyl-ACP (n-C14:0ACP) => 1-tetradecanoyl-sn-glycerol 3-phosphate + acyl carrier protein in the cytosol. glycerol-3-phosphate acyltransferase (C14:0) (EC 2.3.1.15), encoded by WP_004026031.1 or (UUR2_RS02155 and UUR2_RS01030).
- 1-tetradecanoyl-sn-glycerol 3-phosphate + Tetradecanoyl-CoA (n-C14:0CoA) => CoA + 1,2-ditetradecanoyl-sn-glycerol 3-phosphate in the cytosol. myristoyl-1-acylglycerol-3-phosphate O-acyltransferase (EC 2.3.1.51), encoded by WP_004025659.1 or UUR2_RS01790.
- CTP + H+ + 1,2-ditetradecanoyl-sn-glycerol 3-phosphate => CDP-1,2-ditetradecanoylglycerol + Diphosphate in the cytosol. CDP-diacylglycerol synthetase (n-C14:0) (EC 2.7.7.41), encoded by UUR2_RS02895 or WP_004026051.1.
- CDP-1,2-ditetradecanoylglycerol + Glycerol 3-phosphate => CMP + H+ + Phosphatidylglycerophosphate (ditetradecanoyl, n-C14:0) in the cytosol. Phosphatidylglycerol synthase (n-C14:0) (EC 2.7.8.5), encoded by WP_004025573.1 or UUR2_RS01900.
- 1-tetradecanoyl-sn-glycerol 3-phosphate + Myristoyl-ACP (n-C14:0ACP) => acyl carrier protein + 1,2-ditetradecanoyl-sn-glycerol 3-phosphate in the cytosol. 1-tetradecanoyl-sn-glycerol 3-phosphate O-acyltransferase (n-C14:0) (EC 2.3.1.51), encoded by WP_004025659.1 or UUR2_RS01790.
- Glycerol 3-phosphate + cis-tetradec-7-enoyl-[acyl-carrier protein] (n-C14:1) => 1-tetradec-7-enoyl-sn-glycerol 3-phosphate + acyl carrier protein in the cytosol. glycerol-3-phosphate acyltransferase (C14:1) (EC 2.3.1.15), encoded by WP_004026031.1 or (UUR2_RS02155 and UUR2_RS01030).
- 1-tetradec-7-enoyl-sn-glycerol 3-phosphate + cis-tetradec-7-enoyl-[acyl-carrier protein] (n-C14:1) => acyl carrier protein + 1,2-ditetradec-7-enoyl-sn-glycerol 3-phosphate in the cytosol. 1-tetradec-7-enoyl-sn-glycerol 3-phosphate O-acyltransferase (n-C14:1) (EC 2.3.1.51), encoded by WP_004025659.1 or UUR2_RS01790.
- CTP + H+ + 1,2-ditetradec-7-enoyl-sn-glycerol 3-phosphate => CDP-1,2-ditetradec-7-enoylglycerol + Diphosphate in the cytosol. CDP-diacylglycerol synthetase (n-C14:1) (EC 2.7.7.41), encoded by WP_004026051.1 or UUR2_RS02895.
- CDP-1,2-ditetradec-7-enoylglycerol + Glycerol 3-phosphate => CMP + H+ + Phosphatidylglycerophosphate (ditetradec-7-enoyl, n-C14:1) in the cytosol. Phosphatidylglycerol synthase (n-C14:1) (EC 2.7.8.5), encoded by UUR2_RS01900 or WP_004025573.1.
- Glycerol 3-phosphate + Palmitoyl-ACP (n-C16:0ACP) => 1-hexadecanoyl-sn-glycerol 3-phosphate + acyl carrier protein in the cytosol. glycerol-3-phosphate acyltransferase (C16:0) (EC 2.3.1.15), encoded by WP_004026031.1 or (UUR2_RS02155 and UUR2_RS01030).
- 1-hexadecanoyl-sn-glycerol 3-phosphate + Palmitoyl-CoA (n-C16:0CoA) => CoA + 1,2-dihexadecanoyl-sn-glycerol 3-phosphate in the cytosol. palmitoyl-1-acylglycerol-3-phosphate O-acyltransferase (EC 2.3.1.51), encoded by UUR2_RS01790 or WP_004025659.1.
- CTP + H+ + 1,2-dihexadecanoyl-sn-glycerol 3-phosphate => CDP-1,2-dihexadecanoylglycerol + Diphosphate in the cytosol. CDP-diacylglycerol synthetase (n-C16:0) (EC 2.7.7.41), encoded by WP_004026051.1 or UUR2_RS02895.
- CDP-1,2-dihexadecanoylglycerol + Glycerol 3-phosphate => CMP + H+ + Phosphatidylglycerophosphate (dihexadecanoyl, n-C16:0) in the cytosol. Phosphatidylglycerol synthase (n-C16:0) (EC 2.7.8.5), encoded by WP_004025573.1 or UUR2_RS01900.
- 1-hexadecanoyl-sn-glycerol 3-phosphate + Palmitoyl-ACP (n-C16:0ACP) => acyl carrier protein + 1,2-dihexadecanoyl-sn-glycerol 3-phosphate in the cytosol. 1-hexadecanoyl-sn-glycerol 3-phosphate O-acyltransferase (n-C16:0) (EC 2.3.1.51), encoded by WP_004025659.1 or UUR2_RS01790.
- Glycerol 3-phosphate + cis-hexadec-9-enoyl-[acyl-carrier protein] (n-C16:1) => 1-hexadec-9-enoyl-sn-glycerol 3-phosphate + acyl carrier protein in the cytosol. glycerol-3-phosphate acyltransferase (C16:1) (EC 2.3.1.15), encoded by WP_004026031.1 or (UUR2_RS02155 and UUR2_RS01030).
- 1-hexadec-9-enoyl-sn-glycerol 3-phosphate + cis-hexadec-9-enoyl-[acyl-carrier protein] (n-C16:1) => acyl carrier protein + 1,2-dihexadec-9-enoyl-sn-glycerol 3-phosphate in the cytosol. 1-hexadec-7-enoyl-sn-glycerol 3-phosphate O-acyltransferase (n-C16:1) (EC 2.3.1.51), encoded by UUR2_RS01790 or WP_004025659.1.
- CTP + H+ + 1,2-dihexadec-9-enoyl-sn-glycerol 3-phosphate => CDP-1,2-dihexadec-9-enoylglycerol + Diphosphate in the cytosol. CDP-diacylglycerol synthetase (n-C16:1) (EC 2.7.7.41), encoded by UUR2_RS02895 or WP_004026051.1.
- CDP-1,2-dihexadec-9-enoylglycerol + Glycerol 3-phosphate => CMP + H+ + Phosphatidylglycerophosphate (dihexadec-9-enoyl, n-C16:1) in the cytosol. Phosphatidylglycerol synthase (n-C16:1) (EC 2.7.8.5), encoded by WP_004025573.1 or UUR2_RS01900.
- Glycerol 3-phosphate + Octadecanoyl-ACP (n-C18:0ACP) => 1-octadecanoyl-sn-glycerol 3-phosphate + acyl carrier protein in the cytosol. glycerol-3-phosphate acyltransferase (C18:0) (EC 2.3.1.15), encoded by WP_004026031.1 or (UUR2_RS01030 and UUR2_RS02155).
- 1-octadecanoyl-sn-glycerol 3-phosphate + Stearoyl-CoA (n-C18:0CoA) => CoA + 1,2-dioctadecanoyl-sn-glycerol 3-phosphate in the cytosol. stearoyl-1-acylglycerol-3-phosphate O-acyltransferase (EC 2.3.1.51), encoded by UUR2_RS01790 or WP_004025659.1.
- CTP + H+ + 1,2-dioctadecanoyl-sn-glycerol 3-phosphate => CDP-1,2-dioctadecanoylglycerol + Diphosphate in the cytosol. CDP-diacylglycerol synthetase (n-C18:0) (EC 2.7.7.41), encoded by WP_004026051.1 or UUR2_RS02895.
- CDP-1,2-dioctadecanoylglycerol + Glycerol 3-phosphate => CMP + H+ + Phosphatidylglycerophosphate (dioctadecanoyl, n-C18:0) in the cytosol. Phosphatidylglycerol synthase (n-C18:0) (EC 2.7.8.5), encoded by WP_004025573.1 or UUR2_RS01900.
- H2O + Phosphatidylglycerophosphate (dioctadecanoyl, n-C18:0) => Phosphatidylglycerol (dioctadecanoyl, n-C18:0) + phosphate in the cytosol. phosphatidylglycerol phosphate phosphatase (n-C18:0) (EC 3.1.3.27), no gene assigned.
- CDP-1,2-dioctadecanoylglycerol + L-serine => CMP + H+ + phosphatidylserine (dioctadecanoyl, n-C18:0) in the cytosol. Phosphatidylserine syntase (n-C18:0) (EC 2.7.8.8), no gene assigned.
- H+ + phosphatidylserine (dioctadecanoyl, n-C18:0) => CO2 + phosphatidylethanolamine (dioctadecanoyl, n-C18:0) in the cytosol. Phosphatidylserine decarboxylase (n-C18:0) (EC 4.1.1.65), no gene assigned.
- 1-octadecanoyl-sn-glycerol 3-phosphate + Octadecanoyl-ACP (n-C18:0ACP) => acyl carrier protein + 1,2-dioctadecanoyl-sn-glycerol 3-phosphate in the cytosol. 1-octadecanoyl-sn-glycerol 3-phosphate O-acyltransferase (n-C18:0) (EC 2.3.1.51), encoded by UUR2_RS01790 or WP_004025659.1.
- Glycerol 3-phosphate + cis-octadec-11-enoyl-[acyl-carrier protein] (n-C18:1) => 1-octadec-11-enoyl-sn-glycerol 3-phosphate + acyl carrier protein in the cytosol. glycerol-3-phosphate acyltransferase (C18:1) (EC 2.3.1.15), encoded by WP_004026031.1 or (UUR2_RS01030 and UUR2_RS02155).
- 1-octadec-11-enoyl-sn-glycerol 3-phosphate + cis-octadec-11-enoyl-[acyl-carrier protein] (n-C18:1) => acyl carrier protein + 1,2-dioctadec-11-enoyl-sn-glycerol 3-phosphate in the cytosol. 1-octadec-7-enoyl-sn-glycerol 3-phosphate O-acyltransferase (n-C18:1) (EC 2.3.1.51), encoded by UUR2_RS01790 or WP_004025659.1.
- CTP + H+ + 1,2-dioctadec-11-enoyl-sn-glycerol 3-phosphate => CDP-1,2-dioctadec-11-enoylglycerol + Diphosphate in the cytosol. CDP-diacylglycerol synthetase (n-C18:1) (EC 2.7.7.41), encoded by UUR2_RS02895 or WP_004026051.1.
- CDP-1,2-dioctadec-11-enoylglycerol + Glycerol 3-phosphate => CMP + H+ + Phosphatidylglycerophosphate (dioctadec-11-enoyl, n-C18:1) in the cytosol. Phosphatidylglycerol synthase (n-C18:1) (EC 2.7.8.5), encoded by WP_004025573.1 or UUR2_RS01900.
- fa4coa,Anteiso-C15:0 CoA Anteisopentadecanoyl-CoA + Glycerol 3-phosphate + H+ => 1-anteisopentadecanoyl-sn-glycerol 3-phosphate (12-methyl-tetradecanoyl, anteiso-C15) + CoA in the cytosol. anteisopentadecanoyl-glycerol-3-phosphate O-acyltransferase (EC 2.3.1.15), encoded by WP_004026031.1 or (UUR2_RS02155 and UUR2_RS01030).
- 1-anteisopentadecanoyl-sn-glycerol 3-phosphate (12-methyl-tetradecanoyl, anteiso-C15) + fa4coa,Anteiso-C15:0 CoA Anteisopentadecanoyl-CoA => CoA + H+ + 1,2-dianteisopentadecanoyl-sn-glycerol 3-phosphate (12-methyl-tetradecanoyl, anteiso-C15) in the cytosol. anteisopentadecanoyl-1-acylglycerol-3-phosphate O-acyltransferase (EC 2.3.1.51), encoded by WP_004025659.1 or UUR2_RS01790.
- CTP + H+ + 1,2-dianteisopentadecanoyl-sn-glycerol 3-phosphate (12-methyl-tetradecanoyl, anteiso-C15) => CDP-1,2-dianteisopentadecanoylglycerol (12-methyl-tetradecanoyl, anteiso-C15) + Diphosphate in the cytosol. anteisopentadecanoyl-phosphatidate cytidylyltransferase (EC 2.7.7.41), encoded by WP_004026051.1 or UUR2_RS02895.
- CDP-1,2-dianteisopentadecanoylglycerol (12-methyl-tetradecanoyl, anteiso-C15) + Glycerol 3-phosphate => CMP + H+ + Phosphatidylglycerophosphate (12-methyl-tetradecanoyl, anteiso-C15) in the cytosol. anteisopentadecanoyl-CDPdiacylglycerolsn-glycerol-3-phosphate 3-phosphatidyltransferase (EC 2.7.8.5), encoded by UUR2_RS01900 or WP_004025573.1.
- Glycerol 3-phosphate + H+ + fa1coa,Iso-C14:0 CoA Isotetradecanoyl-CoA => 1-isotetradecanoyl-sn-glycerol 3-phosphate (12-methyl-tridecanoyl, iso-C14) + CoA in the cytosol. isotetradecanoyl-glycerol-3-phosphate O-acyltransferase (EC 2.3.1.15), encoded by WP_004026031.1 or (UUR2_RS01030 and UUR2_RS02155).
- 1-isotetradecanoyl-sn-glycerol 3-phosphate (12-methyl-tridecanoyl, iso-C14) + fa1coa,Iso-C14:0 CoA Isotetradecanoyl-CoA => CoA + H+ + 1,2-diisotetradecanoyl-sn-glycerol 3-phosphate (12-methyl-tridecanoyl, iso-C14) in the cytosol. isotetradecanoyl-1-acylglycerol-3-phosphate O-acyltransferase (EC 2.3.1.51), encoded by UUR2_RS01790 or WP_004025659.1.
- CTP + H+ + 1,2-diisotetradecanoyl-sn-glycerol 3-phosphate (12-methyl-tridecanoyl, iso-C14) => CDP-1,2-diisotetradecanoylglycerol (12-methyl-tridecanoyl, iso-C14) + Diphosphate in the cytosol. isotetradecanoyl-phosphatidate cytidylyltransferase (EC 2.7.7.41), encoded by WP_004026051.1 or UUR2_RS02895.
- CDP-1,2-diisotetradecanoylglycerol (12-methyl-tridecanoyl, iso-C14) + Glycerol 3-phosphate => CMP + H+ + Phosphatidylglycerophosphate (12-methyltridecanoyl, iso-C14) in the cytosol. isotetradecanoyl-CDPdiacylglycerolsn-glycerol-3-phosphate 3-phosphatidyltransferase (EC 2.7.8.5), encoded by WP_004025573.1 or UUR2_RS01900.
- Glycerol 3-phosphate + H+ + fa3coa,Iso-C15:0 CoA Isopentadecanoyl-CoA => 1-isopentadecanoyl-sn-glycerol 3-phosphate (13-methyl-tetradecanoyl, iso-C15) + CoA in the cytosol. isopentadecanoyl-glycerol-3-phosphate O-acyltransferase (EC 2.3.1.15), encoded by WP_004026031.1 or (UUR2_RS01030 and UUR2_RS02155).
- 1-isopentadecanoyl-sn-glycerol 3-phosphate (13-methyl-tetradecanoyl, iso-C15) + fa3coa,Iso-C15:0 CoA Isopentadecanoyl-CoA => CoA + H+ + 1,2-diisopentadecanoyl-sn-glycerol 3-phosphate (13-methyl-tetradecanoyl, iso-C15) in the cytosol. isopentadecanoyl-1-acylglycerol-3-phosphate O-acyltransferase (EC 2.3.1.51), encoded by WP_004025659.1 or UUR2_RS01790.
- CTP + H+ + 1,2-diisopentadecanoyl-sn-glycerol 3-phosphate (13-methyl-tetradecanoyl, iso-C15) => CDP-1,2-diisopentadecanoylglycerol (13-methyl-tetradecanoyl, iso-C15) + Diphosphate in the cytosol. isopentadecanoyl-phosphatidate cytidylyltransferase (EC 2.7.7.41), encoded by UUR2_RS02895 or WP_004026051.1.
- CDP-1,2-diisopentadecanoylglycerol (13-methyl-tetradecanoyl, iso-C15) + Glycerol 3-phosphate => CMP + H+ + Phosphatidylglycerophosphate (13-methyltetradecanoyl, iso-C15) in the cytosol. isopentadecanoyl-CDPdiacylglycerolsn-glycerol-3-phosphate 3-phosphatidyltransferase (EC 2.7.8.5), encoded by WP_004025573.1 or UUR2_RS01900.
- Glycerol 3-phosphate + H+ + fa6coa,Iso-C16:0 CoA Isohexadecanoyl-CoA => 1-isohexadecanoyl-sn-glycerol 3-phosphate (14-methyl-pentadecanoyl, iso-C16) + CoA in the cytosol. isohexadecanoyl-glycerol-3-phosphate O-acyltransferase (EC 2.3.1.15), encoded by WP_004026031.1 or (UUR2_RS02155 and UUR2_RS01030).
- 1-isohexadecanoyl-sn-glycerol 3-phosphate (14-methyl-pentadecanoyl, iso-C16) + fa6coa,Iso-C16:0 CoA Isohexadecanoyl-CoA => CoA + H+ + 1,2-diisohexadecanoyl-sn-glycerol 3-phosphate (14-methyl-pentadecanoyl, iso-C16) in the cytosol. isohexadecanoyl-1-acylglycerol-3-phosphate O-acyltransferase (EC 2.3.1.51), encoded by UUR2_RS01790 or WP_004025659.1.
- CTP + H+ + 1,2-diisohexadecanoyl-sn-glycerol 3-phosphate (14-methyl-pentadecanoyl, iso-C16) => CDP-1,2-diisohexadecanoylglycerol (14-methyl-pentadecanoyl, iso-C16) + Diphosphate in the cytosol. isohexadecanoyl-phosphatidate cytidylyltransferase (EC 2.7.7.41), encoded by WP_004026051.1 or UUR2_RS02895.
- CDP-1,2-diisohexadecanoylglycerol (14-methyl-pentadecanoyl, iso-C16) + Glycerol 3-phosphate => CMP + H+ + Phosphatidylglycerophosphate (14-methylpentadecanoyl, iso-C16) in the cytosol. isohexadecanoyl-CDPdiacylglycerolsn-glycerol-3-phosphate 3-phosphatidyltransferase (EC 2.7.8.5), encoded by UUR2_RS01900 or WP_004025573.1.
- Glycerol 3-phosphate + NAD+ <=> Dihydroxyacetone phosphate + H+ + NADH in the cytosol. Glycerol-3-Phosphate Dehydrogenase (NAD) (EC 1.1.1.94), encoded by UUR2_RS02040 or UUR2_RS02040.
- Glycerol 3-phosphate + NADP+ => Dihydroxyacetone phosphate + H+ + NADPH in the cytosol. glycerol-3-phosphate dehydrogenase (NADP) (EC 1.1.1.94), encoded by UUR2_RS02040 or UUR2_RS02040.
- CTP + O-phosphonatoethanaminium(1-) + H+ => CDP-ethanolamine(1-) + Diphosphate in the cytosol. Phosphoethanolamine Cytidyltransferase (EC 2.7.7.14), encoded by WP_004025558.1 or UUR2_RS02510.

Genes: WP_004025659.1, UUR2_RS01790, UUR2_RS03370, UUR2_RS00520, WP_004027176.1, UUR2_RS00170, UUR2_RS02895, WP_004026051.1, UUR2_RS02510, WP_004025558.1, WP_004026031.1, UUR2_RS01030, UUR2_RS02155, UUR2_RS02040, UUR2_RS01900, WP_004025573.1

Subsystem: Glycerophospholipid metabolism